One subsystem of 1817405.5 (emmamglass/ProbioticsAndWomensHealth), a genome-scale metabolic model of Abyssicoccus albus: 3 reactions and 2 genes.
The model file names no subsystems; reactions are grouped by the subsystem or pathway that their identifiers have in BiGG, VMH, KEGG or MetaCyc, so a group may be only a fragment of its pathway.
Identifiers like sbac:BVH56_08905 are KEGG genes, often of other species, which seem to stand in for this genome's matching genes.

1. Acetolactate Synthase, EC 2.2.1.6
   Pyruvate + H+ + 2-Oxobutyrate ⇌ CO2 + 2-Aceto-2-hydroxybutanoate  (cytosol)
   Genes: sbac:BVH56_08905

2. (S)-2-acetolactate pyruvate-lyase (carboxylating), EC 2.2.1.6, 4.1.3.18
   2 Pyruvate + H+ → CO2 + (2S)-2-hydroxy-2-methyl-3-oxobutanoate  (cytosol)
   Genes: sbac:BVH56_08905

3. L-Isoleucine:NAD+ oxidoreductase(deaminating), EC 1.4.1.9
   L-Isoleucine + H2O + NAD ⇌ 3MOP + NADH + NH3 + H+  (cytosol)
   Genes: sbac:BVH56_03880

Subsystem: Valine, leucine and isoleucine biosynthesis